One subsystem of iHQW-TK_v2 (1) (AlCenme1/SM-GSMM-H.walsbyi), a genome-scale metabolic model of an organism or community that the file does not name: 1 reaction.
The model file names no subsystems; reactions are grouped by the subsystem or pathway that their identifiers have in BiGG, VMH, KEGG or MetaCyc, so a group may be only a fragment of its pathway.

Boundary reactions, extracellular space, both ways: Cis 4 Hydroxy D proline.

Subsystem: superpathway of ergosterol biosynthesis I